Cell Wall/Membrane/Envelope Metabolism in an organism or community that the file does not name
Subsystem of GCF_042847175.1 (pascalaldo/bigg_models_data), a genome-scale metabolic model of an organism or community that the file does not name. It holds 3 reactions and 3 genes.
The model file names no subsystems; reactions are grouped by the subsystem or pathway that their identifiers have in BiGG, VMH, KEGG or MetaCyc, so a group may be only a fragment of its pathway.

1. Myo-inositol 1-phosphatase (MI1PP_1)
   H2O + 1D-myo-Inositol 1-phosphate => Myo-Inositol + Phosphate  (cytosol)
   Genes: CLOINNGCF_042847175_17265

2. UDP-N-acetylglucosamine diphosphorylase (UAGDP_1)
   N-Acetyl-D-glucosamine 1-phosphate + UTP + H+ => Diphosphate + UDP-N-acetyl-D-glucosamine  (cytosol)
   Genes: CLOINNGCF_042847175_00555

3. UDP-N-acetylglucosamine 1-carboxyvinyltransferase (UAGCVT_1)
   Phosphoenolpyruvate + UDP-N-acetyl-D-glucosamine => Phosphate + UDP-N-acetyl-3-O-(1-carboxyvinyl)-D-glucosamine  (cytosol)
   Genes: CLOINNGCF_042847175_21440